Exchange and demand reactions in Vibrio parahaemolyticus RIMD 2210633
Subsystem of EMBL GEMs Vibrio parahaemolyticus RIMD 2210633, a genome-scale metabolic model of Vibrio parahaemolyticus RIMD 2210633. It holds 267 reactions.

Boundary reactions, extracellular space, both ways: (R)-Propane-1,2-diol; (S)-Propane-1,2-diol; D-Glucose; H2O; 1,4-alpha-D-glucan; 2',3'-Cyclic AMP; 2',3'-Cyclic CMP; 2',3'-Cyclic GMP; 2',3'-Cyclic UMP; H+; Bicarbonate; 2 Hydroxymethyl phenol; 2-Phosphoglycolate; 3,4-Dihydroxybenzoate; L-Leucine; 3'-AMP; 3'-cmp; 3'-GMP; L-alanine-D-glutamate-meso-2,6-diaminoheptanedioate; 3'-UMP; 4-Hydroxyphenylacetaldehyde; L-Alanine; Chloride; L-alanine-D-glutamate-meso-2,6-diaminoheptanedioate-D-alanine; L-Arabinose; 4-Aminobutanoate; Acetoacetate; Acetaldehyde; N-Acetyl-D-galactosamine 1-phosphate; N-Acetyl-D-glucosamine 1-phosphate; N-Acetyl-D-glucosamine; Acetate; Choline; N-Acetylmuramate; Phosphate; O-Acetyl-L-serine; Adenosine; Inosine; Ammonium; Adenine; Agmatine; 2-Oxoglutarate; L-Malate; D-Alanyl-D-alanine; L-Asparagine; L-Cysteine; D-Alanine; L-Glutamine; Glycine; L-Serine; L-Threonine; L-Arginine; Allantoin; AMP; Cys-Gly; Maltose; Maltotriose; N-Acetyl-D-glucosamine(anhydrous)N-Acetylmuramic acid; D Arabinose; Fe3+; Arbutin; L-Lysine; Ornithine; L-Aspartate; L-Phenylalanine; Arsenite; Arsenate; Potassium; L-Proline; Cellobiose; Methanol; Alpha Methyl D glucoside; Beta Methylglucoside; Butanol; Butyrate (n-C4:0); Calcium; 1,5-Diaminopentane; Choline sulfate; N,N'-diacetylchitobiose; Citrate; Magnesium; Mn2+; Co2+; Zinc; Succinate; Formate; Cold adapted KDO(2)-lipid (A); Oxalate; CMP; CO2; L-Carnitine; Cytosine; Cu2+; Hydrogen cyanide; O2; L-Glutamate; Cytidine; Deoxyadenosine; Deoxyinosine; DAMP; Decanoate (n-C10:0); DCMP; Deoxycytidine; Dodecanoate (n-C12:0); DGMP; Deoxyguanosine; DIMP; D-Lactate; Dimethyl sulfide; Dimethyl sulfoxide; DTMP; DUMP; Deoxyuridine; Phosphoethanolamine KDO(2)-lipid (A); D-Galacturonate; Hexadecanoate (n-C16:0); Hexadecenoate (n-C16:1); Octadecanoate (n-C18:0); Octadecenoate (n-C18:1); Tetradecanoate (n-C14:0); Ethanolamine; Ethanol; H2; D-Fructose 6-phosphate; Formaldehyde; Fe2+; Enterochelin; Fe-enterobactin; Formamide; D-Fructose; D-Fructuronate; Fumarate; D-Glucose 1-phosphate; Sn-Glycero-3-phosphocholine; Sn-Glycero-3-phosphoethanolamine; Glycerophosphoglycerol; Sn-Glycero-3-phospho-1-inositol; Glycerophosphoserine; D-Glucose 6-phosphate; Alpha-D-Galactose 1-phosphate; D-Galactose; Beta D-Galactose; L-Galactonate; Galactitol; D-Glucosamine 6-phosphate; D-Glucosamine; Reduced glutathione; D-Gluconate; D-Glucuronate 1-phosphate; D-Glucuronate.
Boundary reactions, extracellular space, both ways: Glycerol 3-phosphate; D-Glyceraldehyde; Glycine betaine; Glycerol 2-phosphate; Glycolate; Glycerol; 4-Amino-4-deoxy-L-arabinose modified core oligosaccharide lipid A (G. metallireducens, variant 1); GMP; Guanosine; Hydrogen peroxide; Guanine; Hydrogen sulfide; 3-hydroxycinnamic acid; L-Histidine; L-Homoserine; 4-Hydroxyphenylacetate; Hydroquinone; Hypoxanthine; Hexanoate (n-C6:0); Taurine; Isobutyrate; L-Isoleucine; IMP; Indole; Myo-Inositol; KDO(2)-lipid IV(A); Lactose; L-alanine-D-glutamate; L-alanine-L-glutamate; KDO(2)-lipid (A); L-Lactate; Maltohexaose; Maltopentaose; Maltotetraose; D-Mannose 6-phosphate; D-Mannose; Mannotetraose; Two linked disacharide pentapeptide murein units (uncrosslinked, middle of chain); Two disacharide linked murein units, pentapeptide crosslinked tetrapeptide (A2pm->D-ala) (middle of chain); Two disacharide linked murein units, pentapeptide corsslinked tripeptide (A2pm->A2pm) (middle of chain); Three linked disacharide pentapeptide murein units (uncrosslinked, middle of chain); Three disacharide linked murein units (pentapeptide crosslinked tetrapeptide (A2pm->D-ala) tetrapeptide corsslinked tetrapeptide (A2pm->D-ala)) (middle of chain); Melibiose; L-Methionine; D-Mannitol; Molybdate; Undecaprenyl-diphospho-N-acetylmuramoyl-(N-acetylglucosamine)-L-ala-D-glu-meso-2,6-diaminopimeloyl-D-ala-D-ala; Undecaprenyl diphosphate; Methanesulfonate; Nitrous oxide; Nitrogen; Nicotinate; NMN; Nitrite; UMP; N Ribosylnicotinamide C11H15N2O5; Nitrate; Nitric oxide; Uridine; Octanoate (n-C8:0); Phenylacetaldehyde; Phenylacetic acid; (R)-Pantothenate; Propanal; Propionate (n-C3:0); Phenylpropanoate; L-Prolinylglycine; Putrescine; Pyridoxamine; Pyruvate; Quinate; UDPglucose; Sulfate; L-Tryptophan; L-Tyrosine; L-Valine; Spermidine; Thiocyanate; UDPgalactose; Urea; D-Ribose; Salmochelin-S4-Fe-III; Salmochelin-S4; Salicin; Sulfite; Sulfur; Sucrose; D-tartrate; Tetrathionate; Thiamin; Thymidine; Trimethylamine; Trimethylamine N-oxide; Toluene; Trehalose; Thiosulfate; Tetradecenoate (n-C14:1); Tyramine; UDP-N-acetyl-D-glucosamine; Undecaprenyl phosphate; UDP-N-acetyl-D-galactosamine; UDP-D-glucuronate; Uracil; Xanthine; Xanthosine 5'-phosphate; Xanthosine; D-Xylose; L-Xylulose.
Boundary reactions, cytosol, leaves the system: 2-Octaprenyl-6-hydroxyphenol; P-Cresol; 4-Hydroxy-benzyl alcohol; 5'-deoxyribose; Bis-molybdopterin guanine dinucleotide; Heme O; 4-hydroxy-5-methyl-3(2H)-furanone; Lipoate (protein bound); Siroheme.